Plant polysaccharide degradation in Escherichia coli BW25113
Subsystem of AGORA2 Escherichia coli BW25113, a genome-scale metabolic model of Escherichia coli BW25113, version 2.01. It holds 3 reactions and 1 gene.

reaction | equation | compartment | EC | gene rule | PMID
a-galactosidase (melibiose) | Water + Melibiose → D-Galactose + D-glucose | cytosol | 3.2.1.22 | BW25113_RS21395 | -
a-galactosidase (stachyose) | Water + Stachyose ⇌ D-Galactose + Raffinose | cytosol | 3.2.1.22 | BW25113_RS21395 | -
Raffinose galactohydrolase | Water + Raffinose → D-Galactose + Sucrose | cytosol | 3.2.1.22 | BW25113_RS21395 | -